Pathway: Biosynthesis of secondary metabolites - Corynebacterium minutissimum (part 1 of 2)
KEGG pathway cmin01110
Organism: Corynebacterium minutissimum (Prokaryotes > Bacteria > Actinomycetota > Corynebacterium)
Genes are placed on KEGG's reference pathway by orthology. The organism may not use every step.
Class: Pathway map

Valine/isoleucine biosynthesis, pyruvate => valine / 2-oxobutanoate => isoleucine (module M00019, complete in this genome):
Step 1: Pyruvate <=> (S)-2-Acetolactate. (S)-2-Acetolactate + CO2 <=> 2 Pyruvate (R00226, EC 2.2.1.6). Catalysed by acetolactate synthase I/II/III large subunit: ilvB (NCTC10288_01400), ilvG (NCTC10288_01882); acetolactate synthase I/III small subunit: ilvH (NCTC10288_01399).
Step 2: (S)-2-Acetolactate <=> 3-Hydroxy-3-methyl-2-oxobutanoic acid (R05071, EC 1.1.1.86). Catalysed by ketol-acid reductoisomerase: ilvC (NCTC10288_01398).
Step 3: 3-Hydroxy-3-methyl-2-oxobutanoic acid <=> (R)-2,3-Dihydroxy-3-methylbutanoate. (R)-2,3-Dihydroxy-3-methylbutanoate + NADP+ <=> 3-Hydroxy-3-methyl-2-oxobutanoic acid + NADPH + H+ (R04440, EC 1.1.1.86). Catalysed by ketol-acid reductoisomerase: ilvC.
* Alternative to steps 2-3: (S)-2-Acetolactate => (R)-2,3-Dihydroxy-3-methylbutanoate. (R)-2,3-Dihydroxy-3-methylbutanoate + NADP+ <=> (S)-2-Acetolactate + NADPH + H+ (R04439, EC 1.1.1.86). Catalysed by ketol-acid reductoisomerase: ilvC.
Step 4: (R)-2,3-Dihydroxy-3-methylbutanoate <=> 3-Methyl-2-oxobutanoic acid. (R)-2,3-Dihydroxy-3-methylbutanoate <=> 3-Methyl-2-oxobutanoic acid + H2O (R04441, EC 4.2.1.9). Catalysed by dihydroxy-acid dehydratase: ilvD (NCTC10288_01402).
Step 5: 3-Methyl-2-oxobutanoic acid <=> L-Valine. L-Valine + 2-Oxoglutarate <=> 3-Methyl-2-oxobutanoic acid + L-Glutamate (R01214, EC 2.6.1.42). Catalysed by branched-chain amino acid aminotransferase: ilvE (NCTC10288_00775).
Step 6: New starting compound: 2-Oxobutanoate <=> (S)-2-Aceto-2-hydroxybutanoate. Pyruvate + 2-Oxobutanoate <=> (S)-2-Aceto-2-hydroxybutanoate + CO2 (R08648, EC 2.2.1.6). Catalysed by acetolactate synthase I/II/III large subunit: ilvB, ilvG; acetolactate synthase I/III small subunit: ilvH.
Step 7: (S)-2-Aceto-2-hydroxybutanoate <=> (R)-3-Hydroxy-3-methyl-2-oxopentanoate (R05069, EC 1.1.1.86). Catalysed by ketol-acid reductoisomerase: ilvC.
Step 8: (R)-3-Hydroxy-3-methyl-2-oxopentanoate <=> (R)-2,3-Dihydroxy-3-methylpentanoate. (R)-2,3-Dihydroxy-3-methylpentanoate + NADP+ <=> (R)-3-Hydroxy-3-methyl-2-oxopentanoate + NADPH + H+ (R05068, EC 1.1.1.86). Catalysed by ketol-acid reductoisomerase: ilvC.
Step 9: (R)-2,3-Dihydroxy-3-methylpentanoate <=> (S)-3-Methyl-2-oxopentanoic acid. (R)-2,3-Dihydroxy-3-methylpentanoate <=> (S)-3-Methyl-2-oxopentanoic acid + H2O (R05070, EC 4.2.1.9). Catalysed by dihydroxy-acid dehydratase: ilvD.
Step 10: (S)-3-Methyl-2-oxopentanoic acid <=> L-Isoleucine. L-Isoleucine + 2-Oxoglutarate <=> (S)-3-Methyl-2-oxopentanoic acid + L-Glutamate (R02199, EC 2.6.1.42). Catalysed by branched-chain amino acid aminotransferase: ilvE.

Histidine biosynthesis, PRPP => histidine (module M00026, complete in this genome):
Step 1: 5-Phospho-alpha-D-ribose 1-diphosphate <=> 1-(5-Phospho-D-ribosyl)-ATP. 1-(5-Phospho-D-ribosyl)-ATP + Diphosphate <=> ATP + 5-Phospho-alpha-D-ribose 1-diphosphate (R01071, EC 2.4.2.17). Catalysed by ATP phosphoribosyltransferase: hisG (NCTC10288_01270).
Step 2: 1-(5-Phospho-D-ribosyl)-ATP <=> Phosphoribosyl-AMP. 1-(5-Phospho-D-ribosyl)-ATP + H2O <=> Phosphoribosyl-AMP + Diphosphate (R04035, EC 3.6.1.31). Catalysed by phosphoribosyl-ATP pyrophosphohydrolase: hisE2 (NCTC10288_01271).
Step 3: Phosphoribosyl-AMP <=> 5-(5-Phospho-D-ribosylaminoformimino)-1-(5-phosphoribosyl)-imidazole-4-carboxamide. Phosphoribosyl-AMP + H2O <=> 5-(5-Phospho-D-ribosylaminoformimino)-1-(5-phosphoribosyl)-imidazole-4-carboxamide (R04037, EC 3.5.4.19). Catalysed by phosphoribosyl-AMP cyclohydrolase: hisI (NCTC10288_00865).
Step 4: 5-(5-Phospho-D-ribosylaminoformimino)-1-(5-phosphoribosyl)-imidazole-4-carboxamide <=> N-(5'-Phospho-D-1'-ribulosylformimino)-5-amino-1-(5''-phospho-D-ribosyl)-4-imidazolecarboxamide (R04640, EC 5.3.1.16). Catalysed by phosphoribosyl isomerase A: hisA (NCTC10288_00862).
Step 5: N-(5'-Phospho-D-1'-ribulosylformimino)-5-amino-1-(5''-phospho-D-ribosyl)-4-imidazolecarboxamide <=> D-erythro-1-(Imidazol-4-yl)glycerol 3-phosphate. N-(5'-Phospho-D-1'-ribulosylformimino)-5-amino-1-(5''-phospho-D-ribosyl)-4-imidazolecarboxamide + L-Glutamine <=> D-erythro-1-(Imidazol-4-yl)glycerol 3-phosphate + 1-(5'-Phosphoribosyl)-5-amino-4-imidazolecarboxamide + L-Glutamate (R04558, EC 4.3.2.10). Catalysed by imidazole glycerol-phosphate synthase subunit HisF: hisF (NCTC10288_00864); imidazole glycerol-phosphate synthase subunit HisH: hisH (NCTC10288_00861).
Step 6: D-erythro-1-(Imidazol-4-yl)glycerol 3-phosphate <=> 3-(Imidazol-4-yl)-2-oxopropyl phosphate. D-erythro-1-(Imidazol-4-yl)glycerol 3-phosphate <=> 3-(Imidazol-4-yl)-2-oxopropyl phosphate + H2O (R03457, EC 4.2.1.19). Catalysed by imidazoleglycerol-phosphate dehydratase: hisB (NCTC10288_00858).
Step 7: 3-(Imidazol-4-yl)-2-oxopropyl phosphate <=> L-Histidinol phosphate. L-Histidinol phosphate + 2-Oxoglutarate <=> 3-(Imidazol-4-yl)-2-oxopropyl phosphate + L-Glutamate (R03243, EC 2.6.1.9). Catalysed by histidinol-phosphate aminotransferase: hisC (NCTC10288_00857), pat (NCTC10288_01884), aroT (NCTC10288_02418).
Step 8: L-Histidinol phosphate <=> L-Histidinol. L-Histidinol phosphate + H2O <=> L-Histidinol + Orthophosphate (R03013, EC 3.1.3.15). Catalysed by histidinol-phosphatase: hisN (NCTC10288_01805).
Step 9: L-Histidinol <=> L-Histidinal. L-Histidinol + NAD+ <=> L-Histidinal + NADH + H+ (R03012, EC 1.1.1.23). Catalysed by histidinol dehydrogenase: hisD (NCTC10288_00856).
Step 10: L-Histidinal <=> L-Histidine. L-Histidinal + H2O + NAD+ <=> L-Histidine + NADH + H+ (R01163, EC 1.1.1.23). Catalysed by histidinol dehydrogenase: hisD.

C5 isoprenoid biosynthesis, non-mevalonate pathway (module M00096, complete in this genome):
Step 1: D-Glyceraldehyde 3-phosphate + Pyruvate <=> 1-Deoxy-D-xylulose 5-phosphate. Pyruvate + D-Glyceraldehyde 3-phosphate <=> 1-Deoxy-D-xylulose 5-phosphate + CO2 (R05636, EC 2.2.1.7). Catalysed by 1-deoxy-D-xylulose-5-phosphate synthase: dxs (NCTC10288_01057).
Step 2: 1-Deoxy-D-xylulose 5-phosphate <=> 2-C-Methyl-D-erythritol 4-phosphate. 2-C-Methyl-D-erythritol 4-phosphate + NADP+ <=> 1-Deoxy-D-xylulose 5-phosphate + NADPH + H+ (R05688, EC 1.1.1.267). Catalysed by 1-deoxy-D-xylulose-5-phosphate reductoisomerase: dxr (NCTC10288_00929).
Step 3: 2-C-Methyl-D-erythritol 4-phosphate <=> 4-(Cytidine 5'-diphospho)-2-C-methyl-D-erythritol. 2-C-Methyl-D-erythritol 4-phosphate + CTP <=> 4-(Cytidine 5'-diphospho)-2-C-methyl-D-erythritol + Diphosphate (R05633, EC 2.7.7.60). Catalysed by 2-C-methyl-D-erythritol 4-phosphate cytidylyltransferase: ispD (NCTC10288_00357).
Step 4: 4-(Cytidine 5'-diphospho)-2-C-methyl-D-erythritol <=> 2-Phospho-4-(cytidine 5'-diphospho)-2-C-methyl-D-erythritol. 4-(Cytidine 5'-diphospho)-2-C-methyl-D-erythritol + ATP <=> 2-Phospho-4-(cytidine 5'-diphospho)-2-C-methyl-D-erythritol + ADP (R05634, EC 2.7.1.148). Catalysed by 4-diphosphocytidyl-2-C-methyl-D-erythritol kinase: ispE (NCTC10288_01677).
Step 5: 2-Phospho-4-(cytidine 5'-diphospho)-2-C-methyl-D-erythritol <=> 2-C-Methyl-D-erythritol 2,4-cyclodiphosphate. 2-Phospho-4-(cytidine 5'-diphospho)-2-C-methyl-D-erythritol <=> 2-C-Methyl-D-erythritol 2,4-cyclodiphosphate + CMP (R05637, EC 4.6.1.12). Catalysed by 2-C-methyl-D-erythritol 2,4-cyclodiphosphate synthase: ispF (NCTC10288_00358).
Step 6: 2-C-Methyl-D-erythritol 2,4-cyclodiphosphate <=> 1-Hydroxy-2-methyl-2-butenyl 4-diphosphate. 2-C-Methyl-D-erythritol 2,4-cyclodiphosphate + 2 Reduced ferredoxin <=> 1-Hydroxy-2-methyl-2-butenyl 4-diphosphate + H2O + 2 Oxidized ferredoxin (R08689, EC 1.17.7.1). Catalysed by (E)-4-hydroxy-3-methylbut-2-enyl-diphosphate synthase: ispG (NCTC10288_00931). Alternatively: 1-Hydroxy-2-methyl-2-butenyl 4-diphosphate + H2O + Oxidized flavodoxin <=> 2-C-Methyl-D-erythritol 2,4-cyclodiphosphate + Reduced flavodoxin (R10859, EC 1.17.7.3). Catalysed by (E)-4-hydroxy-3-methylbut-2-enyl-diphosphate synthase: ispG.
Step 7: 1-Hydroxy-2-methyl-2-butenyl 4-diphosphate <=> Isopentenyl diphosphate. 1-Hydroxy-2-methyl-2-butenyl 4-diphosphate + 2 Reduced ferredoxin + 2 H+ <=> Isopentenyl diphosphate + 2 Oxidized ferredoxin + H2O (R05884, EC 1.17.7.4). Catalysed by 4-hydroxy-3-methylbut-2-en-1-yl diphosphate reductase: ispH (NCTC10288_01602).
Step 8: Isopentenyl diphosphate <=> Dimethylallyl diphosphate (R01123, EC 5.3.3.2). Catalysed by isopentenyl-diphosphate Delta-isomerase: idi (NCTC10288_00620).

Tryptophan biosynthesis, chorismate => tryptophan (module M00023, complete in this genome):
Step 1: Chorismate <=> Anthranilate. Chorismate + Ammonia <=> Anthranilate + Pyruvate + H2O (R00985, EC 4.1.3.27). Catalysed by anthranilate synthase component I: trpE (NCTC10288_00041); anthranilate synthase component II: trpG (NCTC10288_00040). Alternatively: Chorismate + L-Glutamine <=> Anthranilate + Pyruvate + L-Glutamate (R00986, EC 4.1.3.27). Catalysed by anthranilate synthase component I: trpE; anthranilate synthase component II: trpG.
Step 2: Anthranilate <=> N-(5-Phospho-D-ribosyl)anthranilate. N-(5-Phospho-D-ribosyl)anthranilate + Diphosphate <=> Anthranilate + 5-Phospho-alpha-D-ribose 1-diphosphate (R01073, EC 2.4.2.18). Catalysed by anthranilate phosphoribosyltransferase: trpD (NCTC10288_00039).
Step 3: N-(5-Phospho-D-ribosyl)anthranilate <=> 1-(2-Carboxyphenylamino)-1-deoxy-D-ribulose 5-phosphate (R03509, EC 5.3.1.24). Catalysed by indole-3-glycerol phosphate synthase / phosphoribosylanthranilate isomerase: trpC2 (NCTC10288_00038); phosphoribosyl isomerase A: hisA.
Step 4: 1-(2-Carboxyphenylamino)-1-deoxy-D-ribulose 5-phosphate <=> Indoleglycerol phosphate. 1-(2-Carboxyphenylamino)-1-deoxy-D-ribulose 5-phosphate <=> Indoleglycerol phosphate + CO2 + H2O (R03508, EC 4.1.1.48). Catalysed by indole-3-glycerol phosphate synthase: trpC1 (NCTC10288_00867); indole-3-glycerol phosphate synthase / phosphoribosylanthranilate isomerase: trpC2.
Step 5: Indoleglycerol phosphate <=> L-Tryptophan. L-Serine + Indoleglycerol phosphate <=> L-Tryptophan + D-Glyceraldehyde 3-phosphate + H2O (R02722, EC 4.2.1.20). Catalysed by tryptophan synthase alpha chain: trpA (NCTC10288_00036); tryptophan synthase beta chain: trpB (NCTC10288_00037).

Threonine biosynthesis, aspartate => homoserine => threonine (module M00018, complete in this genome):
Step 1: L-Aspartate <=> 4-Phospho-L-aspartate. ATP + L-Aspartate <=> ADP + 4-Phospho-L-aspartate (R00480, EC 2.7.2.4). Catalysed by aspartate kinase: lysC (NCTC10288_02357).
Step 2: 4-Phospho-L-aspartate <=> L-Aspartate 4-semialdehyde. L-Aspartate 4-semialdehyde + Orthophosphate + NADP+ <=> 4-Phospho-L-aspartate + NADPH + H+ (R02291, EC 1.2.1.11). Catalysed by aspartate-semialdehyde dehydrogenase: asd (NCTC10288_02356).
Step 3: L-Aspartate 4-semialdehyde <=> L-Homoserine. L-Homoserine + NAD+ <=> L-Aspartate 4-semialdehyde + NADH + H+ (R01773, EC 1.1.1.3). Catalysed by homoserine dehydrogenase: hom (NCTC10288_01489). Alternatively: L-Homoserine + NADP+ <=> L-Aspartate 4-semialdehyde + NADPH + H+ (R01775, EC 1.1.1.3). Catalysed by homoserine dehydrogenase: hom.
Step 4: L-Homoserine <=> O-Phospho-L-homoserine. ATP + L-Homoserine <=> ADP + O-Phospho-L-homoserine (R01771, EC 2.7.1.39). Catalysed by homoserine kinase: thrB (NCTC10288_01488).
Step 5: O-Phospho-L-homoserine <=> L-Threonine. O-Phospho-L-homoserine + H2O <=> L-Threonine + Orthophosphate (R01466, EC 4.2.3.1). Catalysed by threonine synthase: thrC (NCTC10288_00752).

Leucine biosynthesis, 2-oxoisovalerate => 2-oxoisocaproate (module M00432, complete in this genome):
Step 1: 3-Methyl-2-oxobutanoic acid + Acetyl-CoA <=> alpha-Isopropylmalate. alpha-Isopropylmalate + CoA <=> Acetyl-CoA + 3-Methyl-2-oxobutanoic acid + H2O (R01213, EC 2.3.3.13). Catalysed by 2-isopropylmalate synthase: leuA (NCTC10288_02360).
Step 2: alpha-Isopropylmalate <=> (2R,3S)-3-Isopropylmalate. alpha-Isopropylmalate <=> 2-Isopropylmaleate + H2O (R03968, EC 4.2.1.33). Catalysed by 3-isopropylmalate/(R)-2-methylmalate dehydratase large subunit: leuC (NCTC10288_01371); 3-isopropylmalate/(R)-2-methylmalate dehydratase small subunit: leuD (NCTC10288_01370). Then: (2R,3S)-3-Isopropylmalate <=> 2-Isopropylmaleate + H2O (R04001, EC 4.2.1.33). Catalysed by 3-isopropylmalate/(R)-2-methylmalate dehydratase large subunit: leuC; 3-isopropylmalate/(R)-2-methylmalate dehydratase small subunit: leuD.
Step 3: (2R,3S)-3-Isopropylmalate => 4-Methyl-2-oxopentanoate. (2R,3S)-3-Isopropylmalate + NAD+ <=> (2S)-2-Isopropyl-3-oxosuccinate + NADH + H+ (R04426, EC 1.1.1.85). Catalysed by 3-isopropylmalate dehydrogenase: leuB (NCTC10288_01394). Then: 4-Methyl-2-oxopentanoate + CO2 <=> (2S)-2-Isopropyl-3-oxosuccinate (R01652). Non-enzymatic.

dTDP-L-Rha biosynthesis, Glc-1P => dTDP-L-Rha (module M00793, complete in this genome):
Step 1: D-Glucose 1-phosphate <=> dTDP-glucose. dTTP + D-Glucose 1-phosphate <=> Diphosphate + dTDP-glucose (R02328, EC 2.7.7.24). Catalysed by glucose-1-phosphate thymidylyltransferase: rmlA (NCTC10288_02279).
Step 2: dTDP-glucose <=> dTDP-4-oxo-6-deoxy-D-glucose. dTDP-glucose <=> dTDP-4-oxo-6-deoxy-D-glucose + H2O (R06513, EC 4.2.1.46). Catalysed by dTDP-glucose 4,6-dehydratase: rmlB (NCTC10288_02277).
Step 3: dTDP-4-oxo-6-deoxy-D-glucose <=> dTDP-4-dehydro-beta-L-rhamnose (R06514, EC 5.1.3.13). Catalysed by dTDP-4-dehydrorhamnose 3,5-epimerase/reductase: rmlD (NCTC10288_02278).
Step 4: dTDP-4-dehydro-beta-L-rhamnose <=> dTDP-L-rhamnose. dTDP-L-rhamnose + NADP+ <=> dTDP-4-dehydro-beta-L-rhamnose + NADPH + H+ (R02777, EC 1.1.1.133). Catalysed by dTDP-4-dehydrorhamnose 3,5-epimerase/reductase: rmlD.

C10-C20 isoprenoid biosynthesis, bacteria (module M00364, complete in this genome):
Step 1: Dimethylallyl diphosphate + Isopentenyl diphosphate <=> Geranyl diphosphate. Dimethylallyl diphosphate + Isopentenyl diphosphate <=> Diphosphate + Geranyl diphosphate (R01658, EC 2.5.1.1). Catalysed by geranylgeranyl diphosphate synthase, type I: ispB (NCTC10288_00798).
Step 2: Geranyl diphosphate + Isopentenyl diphosphate <=> trans,trans-Farnesyl diphosphate. Geranyl diphosphate + Isopentenyl diphosphate <=> Diphosphate + trans,trans-Farnesyl diphosphate (R02003, EC 2.5.1.10). Catalysed by geranylgeranyl diphosphate synthase, type I: ispB.
Step 3: trans,trans-Farnesyl diphosphate + Isopentenyl diphosphate <=> Geranylgeranyl diphosphate. trans,trans-Farnesyl diphosphate + Isopentenyl diphosphate <=> Diphosphate + Geranylgeranyl diphosphate (R02061, EC 2.5.1.29). Catalysed by geranylgeranyl diphosphate synthase, type I: ispB.

Cysteine biosynthesis, serine => cysteine (module M00021, complete in this genome):
Step 1: L-Serine <=> O-Acetyl-L-serine. L-Serine + Acetyl-CoA <=> O-Acetyl-L-serine + CoA (R00586, EC 2.3.1.30). Catalysed by serine O-acetyltransferase: cysE (NCTC10288_00428).
Step 2: O-Acetyl-L-serine + Hydrogen sulfide <=> L-Cysteine. O-Acetyl-L-serine + Hydrogen sulfide <=> L-Cysteine + Acetate (R00897, EC 2.5.1.47). Catalysed by cysteine synthase: cysK (NCTC10288_00429).

Heme biosynthesis, plants and bacteria, glutamate => heme (module M00121, partly present):
Step 1: L-Glutamate <=> L-Glutamyl-tRNA(Glu). tRNA(Glu) + L-Glutamate + ATP <=> L-Glutamyl-tRNA(Glu) + Diphosphate + AMP (R05578, EC 6.1.1.17). Catalysed by glutamyl-tRNA synthetase: gltX_1 (NCTC10288_01382), gltX_2 (NCTC10288_02374).
Step 2: L-Glutamyl-tRNA(Glu) <=> (S)-4-Amino-5-oxopentanoate. L-Glutamyl-tRNA(Glu) + NADPH + H+ <=> (S)-4-Amino-5-oxopentanoate + tRNA(Glu) + NADP+ (R04109, EC 1.2.1.70). Catalysed by glutamyl-tRNA reductase: hemA (NCTC10288_02231).
Step 3: (S)-4-Amino-5-oxopentanoate <=> 5-Aminolevulinate. 5-Aminolevulinate <=> (S)-4-Amino-5-oxopentanoate (R02272, EC 5.4.3.8). Catalysed by glutamate-1-semialdehyde 2,1-aminomutase: hemL (NCTC10288_02210).
Step 4: 5-Aminolevulinate <=> Porphobilinogen. 2 5-Aminolevulinate <=> Porphobilinogen + 2 H2O (R00036, EC 4.2.1.24). Catalysed by porphobilinogen synthase: hemB (NCTC10288_02228).
Step 5: Porphobilinogen <=> Hydroxymethylbilane. 4 Porphobilinogen + H2O <=> Hydroxymethylbilane + 4 Ammonia (R00084, EC 2.5.1.61). Catalysed by hydroxymethylbilane synthase: hemC (NCTC10288_02230).
Step 6: Hydroxymethylbilane <=> Uroporphyrinogen III. Hydroxymethylbilane <=> Uroporphyrinogen III + H2O (R03165, EC 4.2.1.75). Catalysed by uroporphyrinogen III methyltransferase / synthase: hemD (NCTC10288_02229).
Step 7: Uroporphyrinogen III <=> Coproporphyrinogen III. Uroporphyrinogen III <=> Coproporphyrinogen III + 4 CO2 (R03197, EC 4.1.1.37). Catalysed by uroporphyrinogen decarboxylase: hemE (NCTC10288_02225).
Step 8: Coproporphyrinogen III <=> Protoporphyrinogen IX. Reaction R03220 or R06895. No gene is listed for this step.
Step 9: Protoporphyrinogen IX <=> Protoporphyrin. Protoporphyrinogen IX + 3 Oxygen <=> Protoporphyrin + 3 Hydrogen peroxide (R03222, EC 1.3.3.4). Catalysed by protoporphyrinogen/coproporphyrinogen III oxidase: hemG (NCTC10288_02224).
Step 10: Protoporphyrin <=> Heme. Protoporphyrin + Fe2+ <=> Heme + 2 H+ (R00310, EC 4.98.1.1). Catalysed by protoporphyrin/coproporphyrin ferrochelatase: hemH (NCTC10288_01287).

Riboflavin biosynthesis, plants and bacteria, GTP => riboflavin/FMN/FAD (module M00125, partly present):
Step 1: GTP <=> 2,5-Diamino-6-(5-phospho-D-ribosylamino)pyrimidin-4(3H)-one. GTP + 4 H2O <=> Formate + 2,5-Diamino-6-(5-phospho-D-ribosylamino)pyrimidin-4(3H)-one + 2 Orthophosphate (R00425, EC 3.5.4.25). Catalysed by 3,4-dihydroxy 2-butanone 4-phosphate synthase / GTP cyclohydrolase II: ribA (NCTC10288_01332).
Step 2: 2,5-Diamino-6-(5-phospho-D-ribosylamino)pyrimidin-4(3H)-one <=> 5-Amino-6-(5'-phosphoribosylamino)uracil. 2,5-Diamino-6-(5-phospho-D-ribosylamino)pyrimidin-4(3H)-one + H2O <=> 5-Amino-6-(5'-phosphoribosylamino)uracil + Ammonia (R03459, EC 3.5.4.26). Catalysed by diaminohydroxyphosphoribosylaminopyrimidine deaminase / 5-amino-6-(5-phosphoribosylamino)uracil reductase: ribD1 (NCTC10288_01334).
Step 3: 5-Amino-6-(5'-phosphoribosylamino)uracil <=> 5-Amino-6-(5'-phospho-D-ribitylamino)uracil. 5-Amino-6-(5'-phospho-D-ribitylamino)uracil + NADP+ <=> 5-Amino-6-(5'-phosphoribosylamino)uracil + NADPH + H+ (R03458, EC 1.1.1.193). Catalysed by diaminohydroxyphosphoribosylaminopyrimidine deaminase / 5-amino-6-(5-phosphoribosylamino)uracil reductase: ribD1.
Step 4: 5-Amino-6-(5'-phospho-D-ribitylamino)uracil <=> 5-Amino-6-(1-D-ribitylamino)uracil. Reaction R07280. No gene is listed for this step.
Step 5: New starting compound: D-Ribulose 5-phosphate <=> L-3,4-Dihydroxybutan-2-one 4-phosphate. D-Ribulose 5-phosphate <=> L-3,4-Dihydroxybutan-2-one 4-phosphate + Formate (R07281, EC 4.1.99.12). Catalysed by 3,4-dihydroxy 2-butanone 4-phosphate synthase / GTP cyclohydrolase II: ribA.
Step 6: 5-Amino-6-(1-D-ribitylamino)uracil + L-3,4-Dihydroxybutan-2-one 4-phosphate <=> 6,7-Dimethyl-8-(D-ribityl)lumazine. 5-Amino-6-(1-D-ribitylamino)uracil + L-3,4-Dihydroxybutan-2-one 4-phosphate <=> 6,7-Dimethyl-8-(D-ribityl)lumazine + 2 H2O + Orthophosphate (R04457, EC 2.5.1.78). Catalysed by 6,7-dimethyl-8-ribityllumazine synthase: ribH (NCTC10288_01331).
Step 7: 6,7-Dimethyl-8-(D-ribityl)lumazine <=> Riboflavin. 2 6,7-Dimethyl-8-(D-ribityl)lumazine <=> Riboflavin + 5-Amino-6-(1-D-ribitylamino)uracil (R00066, EC 2.5.1.9). Catalysed by riboflavin synthase: ribC (NCTC10288_01333).
Step 8: Riboflavin <=> FMN. ATP + Riboflavin <=> ADP + FMN (R00549, EC 2.7.1.26). Catalysed by riboflavin kinase / FMN adenylyltransferase: ribF (NCTC10288_00956).
Step 9: FMN <=> FAD. ATP + FMN <=> Diphosphate + FAD (R00161, EC 2.7.7.2). Catalysed by riboflavin kinase / FMN adenylyltransferase: ribF.

Lysine biosynthesis, DAP aminotransferase pathway, aspartate => lysine (module M00527, partly present):
Step 1: L-Aspartate <=> 4-Phospho-L-aspartate. Reaction R00480 (lysC), as in step 1 of module M00018.
Step 2: 4-Phospho-L-aspartate <=> L-Aspartate 4-semialdehyde. Reaction R02291 (asd), as in step 2 of module M00018.
Step 3: L-Aspartate 4-semialdehyde <=> (2S,4S)-4-Hydroxy-2,3,4,5-tetrahydrodipicolinate. L-Aspartate 4-semialdehyde + Pyruvate <=> (2S,4S)-4-Hydroxy-2,3,4,5-tetrahydrodipicolinate + H2O (R10147, EC 4.3.3.7). Catalysed by 4-hydroxy-tetrahydrodipicolinate synthase: dapA2 (NCTC10288_00964), dapA1 (NCTC10288_01920).
Step 4: (2S,4S)-4-Hydroxy-2,3,4,5-tetrahydrodipicolinate <=> 2,3,4,5-Tetrahydrodipicolinate. 2,3,4,5-Tetrahydrodipicolinate + NAD+ + H2O <=> (2S,4S)-4-Hydroxy-2,3,4,5-tetrahydrodipicolinate + NADH + H+ (R04198, EC 1.17.1.8). Catalysed by 4-hydroxy-tetrahydrodipicolinate reductase: dapB (NCTC10288_00962). Alternatively: 2,3,4,5-Tetrahydrodipicolinate + NADP+ + H2O <=> (2S,4S)-4-Hydroxy-2,3,4,5-tetrahydrodipicolinate + NADPH + H+ (R04199, EC 1.17.1.8). Catalysed by 4-hydroxy-tetrahydrodipicolinate reductase: dapB.
Step 5: 2,3,4,5-Tetrahydrodipicolinate <=> LL-2,6-Diaminoheptanedioate. Reaction R07613. No gene is listed for this step.
Step 6: LL-2,6-Diaminoheptanedioate <=> meso-2,6-Diaminoheptanedioate (R02735, EC 5.1.1.7). Catalysed by diaminopimelate epimerase: dapF (NCTC10288_00992).
Step 7: meso-2,6-Diaminoheptanedioate <=> L-Lysine. meso-2,6-Diaminoheptanedioate <=> L-Lysine + CO2 (R00451, EC 4.1.1.20). Catalysed by diaminopimelate decarboxylase: lysA (NCTC10288_01490).

Menaquinone biosynthesis, chorismate (+ polyprenyl-PP) => menaquinol (module M00116, partly present):
Step 1: Chorismate <=> Isochorismate (R01717, EC 5.4.4.2). Catalysed by isochorismate synthase: menF (NCTC10288_01390).
Step 2: Isochorismate <=> 2-Succinyl-5-enolpyruvyl-6-hydroxy-3-cyclohexene-1-carboxylate. Isochorismate + 2-Oxoglutarate <=> 2-Succinyl-5-enolpyruvyl-6-hydroxy-3-cyclohexene-1-carboxylate + CO2 (R08165, EC 2.2.1.9). Catalysed by 2-succinyl-5-enolpyruvyl-6-hydroxy-3-cyclohexene-1-carboxylate synthase: menD (NCTC10288_02187).
Step 3: 2-Succinyl-5-enolpyruvyl-6-hydroxy-3-cyclohexene-1-carboxylate <=> (1R,6R)-6-Hydroxy-2-succinylcyclohexa-2,4-diene-1-carboxylate. Reaction R08166. No gene is listed for this step.
Step 4: (1R,6R)-6-Hydroxy-2-succinylcyclohexa-2,4-diene-1-carboxylate <=> 2-Succinylbenzoate. 2-Succinylbenzoate + H2O <=> (1R,6R)-6-Hydroxy-2-succinylcyclohexa-2,4-diene-1-carboxylate (R04031, EC 4.2.1.113). Catalysed by o-succinylbenzoate synthase: menC (NCTC10288_02190).
Step 5: 2-Succinylbenzoate <=> 2-Succinylbenzoyl-CoA. ATP + 2-Succinylbenzoate + CoA <=> AMP + Diphosphate + 2-Succinylbenzoyl-CoA (R04030, EC 6.2.1.26). Catalysed by o-succinylbenzoate---CoA ligase: menE (NCTC10288_02195).
Step 6: 2-Succinylbenzoyl-CoA <=> 1,4-Dihydroxy-2-naphthoyl-CoA. 2-Succinylbenzoyl-CoA <=> 1,4-Dihydroxy-2-naphthoyl-CoA + H2O (R07263, EC 4.1.3.36). Catalysed by naphthoate synthase: menB (NCTC10288_02193).
Step 7: 1,4-Dihydroxy-2-naphthoyl-CoA <=> 1,4-Dihydroxy-2-naphthoate. Reaction R07262. No gene is listed for this step.
Step 8: 1,4-Dihydroxy-2-naphthoate + all-trans-Polyprenyl diphosphate <=> Demethylmenaquinol. all-trans-Polyprenyl diphosphate + 1,4-Dihydroxy-2-naphthoate <=> Demethylmenaquinol + Diphosphate + CO2 (R10757, EC 2.5.1.74). Catalysed by 1,4-dihydroxy-2-naphthoate polyprenyltransferase: menA (NCTC10288_02201).
Step 9: Demethylmenaquinol <=> Menaquinol. Demethylmenaquinol + S-Adenosyl-L-methionine <=> Menaquinol + S-Adenosyl-L-homocysteine (R09736, EC 2.1.1.163). Catalysed by demethylmenaquinone methyltransferase / 2-methoxy-6-polyprenyl-1,4-benzoquinol methylase: ubiE (NCTC10288_02184).

Shikimate pathway, phosphoenolpyruvate + erythrose-4P => chorismate (module M00022, partly present):
Step 1: Phosphoenolpyruvate + D-Erythrose 4-phosphate <=> 2-Dehydro-3-deoxy-D-arabino-heptonate 7-phosphate. Phosphoenolpyruvate + D-Erythrose 4-phosphate + H2O <=> 2-Dehydro-3-deoxy-D-arabino-heptonate 7-phosphate + Orthophosphate (R01826, EC 2.5.1.54). Catalysed by 3-deoxy-7-phosphoheptulonate synthase: aroG (NCTC10288_00794).
Step 2: 2-Dehydro-3-deoxy-D-arabino-heptonate 7-phosphate <=> 3-Dehydroquinate. 2-Dehydro-3-deoxy-D-arabino-heptonate 7-phosphate <=> 3-Dehydroquinate + Orthophosphate (R03083, EC 4.2.3.4). Catalysed by 3-dehydroquinate synthase: aroB (NCTC10288_01124).
Step 3: 3-Dehydroquinate <=> 3-Dehydroshikimate. 3-Dehydroquinate <=> 3-Dehydroshikimate + H2O (R03084, EC 4.2.1.10). Catalysed by 3-dehydroquinate dehydratase II: aroD (NCTC10288_01125).
Step 4: 3-Dehydroshikimate <=> Shikimate. Reaction R02413. No gene is listed for this step.
Step 5: Shikimate <=> Shikimate 3-phosphate. ATP + Shikimate <=> ADP + Shikimate 3-phosphate (R02412, EC 2.7.1.71). Catalysed by shikimate kinase: aroK (NCTC10288_01123).
Step 6: Shikimate 3-phosphate <=> 5-O-(1-Carboxyvinyl)-3-phosphoshikimate. Phosphoenolpyruvate + Shikimate 3-phosphate <=> Orthophosphate + 5-O-(1-Carboxyvinyl)-3-phosphoshikimate (R03460, EC 2.5.1.19). Catalysed by 3-phosphoshikimate 1-carboxyvinyltransferase: aroA (NCTC10288_01846).
Step 7: 5-O-(1-Carboxyvinyl)-3-phosphoshikimate <=> Chorismate. 5-O-(1-Carboxyvinyl)-3-phosphoshikimate <=> Chorismate + Orthophosphate (R01714, EC 4.2.3.5). Catalysed by chorismate synthase: aroC (NCTC10288_01122).

Ornithine-ammonia cycle (module M00978, partly present):
Step 1: Ammonia <=> L-Glutamine. ATP + L-Glutamate + Ammonia <=> ADP + Orthophosphate + L-Glutamine (R00253, EC 6.3.1.2). Catalysed by glutamine synthetase: glnA2 (NCTC10288_00747), glnA1 (NCTC10288_00761).
Step 2: L-Glutamine <=> Carbamoyl phosphate. 2 ATP + L-Glutamine + HCO3- + H2O <=> 2 ADP + Orthophosphate + L-Glutamate + Carbamoyl phosphate (R00575, EC 6.3.5.5). Catalysed by carbamoyl-phosphate synthase large subunit: carB (NCTC10288_01346); carbamoyl-phosphate synthase small subunit: carA (NCTC10288_01347).
Step 3: Carbamoyl phosphate <=> L-Citrulline. Carbamoyl phosphate + L-Ornithine <=> Orthophosphate + L-Citrulline (R01398, EC 2.1.3.3). Catalysed by ornithine carbamoyltransferase: argF (NCTC10288_01164).
Step 4: L-Citrulline <=> N-(L-Arginino)succinate. ATP + L-Citrulline + L-Aspartate <=> AMP + Diphosphate + N-(L-Arginino)succinate (R01954, EC 6.3.4.5). Catalysed by argininosuccinate synthase: argG (NCTC10288_01166).
Step 5: N-(L-Arginino)succinate <=> L-Arginine. N-(L-Arginino)succinate <=> Fumarate + L-Arginine (R01086, EC 4.3.2.1). Catalysed by argininosuccinate lyase: argH (NCTC10288_01167).
Step 6: L-Arginine <=> CO2 + Ammonia. Reaction R13308. No gene is listed for this step.

Glyoxylate cycle (module M00012, partly present):
Step 1: Acetyl-CoA + Oxaloacetate <=> Citrate. Citrate + CoA <=> Acetyl-CoA + H2O + Oxaloacetate (R00351, EC 2.3.3.1, 2.3.3.5). Catalysed by citrate synthase: gltA (NCTC10288_01768); 2-methylcitrate synthase: prpC (NCTC10288_02000).
Step 2: Citrate <=> cis-Aconitate. Citrate <=> cis-Aconitate + H2O (R01325, EC 4.2.1.3). Catalysed by aconitate hydratase: acn (NCTC10288_01290).
Step 3: cis-Aconitate <=> Isocitrate. Isocitrate <=> cis-Aconitate + H2O (R01900, EC 4.2.1.3). Catalysed by aconitate hydratase: acn.
Step 4: Isocitrate <=> Glyoxylate. Reaction R00479. No gene is listed for this step.
Step 5: Acetyl-CoA + Glyoxylate => (S)-Malate. Reaction R00472 or R00473 then R10612. No gene is listed for this step.
Step 6: (S)-Malate <=> Oxaloacetate. (S)-Malate + NAD+ <=> Oxaloacetate + NADH + H+ (R00342, EC 1.1.1.37). Catalysed by malate dehydrogenase: mdh (NCTC10288_00559).

Pantothenate biosynthesis, valine/L-aspartate => pantothenate (module M00119, partly present):
Step 1: L-Valine <=> 3-Methyl-2-oxobutanoic acid. Reaction R01214 (ilvE), as in step 5 of module M00019.
Step 2: 3-Methyl-2-oxobutanoic acid <=> 2-Dehydropantoate. 5,10-Methylenetetrahydrofolate + 3-Methyl-2-oxobutanoic acid + H2O <=> Tetrahydrofolate + 2-Dehydropantoate (R01226, EC 2.1.2.11). Catalysed by 3-methyl-2-oxobutanoate hydroxymethyltransferase: panB (NCTC10288_00561).
Step 3: 2-Dehydropantoate <=> (R)-Pantoate. (R)-Pantoate + NADP+ <=> 2-Dehydropantoate + NADPH + H+ (R02472, EC 1.1.1.169). Catalysed by 2-dehydropantoate 2-reductase: NCTC10288_00334.
Step 4: New starting compound: L-Aspartate <=> beta-Alanine. Reaction R00489. No gene is listed for this step.
Step 5: (R)-Pantoate + beta-Alanine <=> Pantothenate. ATP + (R)-Pantoate + beta-Alanine <=> AMP + Diphosphate + Pantothenate (R02473, EC 6.3.2.1). Catalysed by pantoate--beta-alanine ligase: panC1 (NCTC10288_00333), panC (NCTC10288_00560).

Phenylalanine biosynthesis, chorismate => phenylpyruvate => phenylalanine (module M00024, partly present):
Step 1: Chorismate <=> Prephenate (R01715, EC 5.4.99.5). Catalysed by chorismate mutase: Csm (NCTC10288_01729).
Step 2: Prephenate <=> Phenylpyruvate. Prephenate <=> Phenylpyruvate + H2O + CO2 (R01373, EC 4.2.1.51). Catalysed by prephenate dehydratase: pheA (NCTC10288_00172).
Step 3: Phenylpyruvate <=> L-Phenylalanine. L-Phenylalanine + 2-Oxoglutarate <=> Phenylpyruvate + L-Glutamate (R00694, EC 2.6.1.9). Catalysed by histidinol-phosphate aminotransferase: hisC, pat, aroT.

Trehalose biosynthesis, D-glucose-1P => trehalose (module M00565, partly present):
Step 1: D-Glucose 1-phosphate <=> ADP-glucose. ATP + D-Glucose 1-phosphate <=> Diphosphate + ADP-glucose (R00948, EC 2.7.7.27). Catalysed by glucose-1-phosphate adenylyltransferase: glgC_1 (NCTC10288_01543).
Step 2: ADP-glucose <=> Amylose. Reaction R02421. No gene is listed for this step.
Step 3: Amylose <=> Starch (R02110, EC 2.4.1.18). Catalysed by 1,4-alpha-glucan branching enzyme: glgB (NCTC10288_01453).
Step 4: Starch <=> Maltodextrin. Starch + n H2O <=> (n+1) Maltodextrin (R11261, EC 3.2.1.68). Catalysed by isoamylase: glgX_2 (NCTC10288_00851).
Step 5: Maltodextrin <=> 1-alpha-D-[(1->4)-alpha-D-Glucosyl](n-1)-alpha-D-glucopyranoside. Reaction R01824. No gene is listed for this step.
Step 6: 1-alpha-D-[(1->4)-alpha-D-Glucosyl](n-1)-alpha-D-glucopyranoside <=> alpha,alpha-Trehalose. Reaction R11256. No gene is listed for this step.

Further reactions:
* OPC8-CoA <=> trans-2-Enoyl-OPC8-CoA. OPC8-CoA + FAD <=> trans-2-Enoyl-OPC8-CoA + FADH2 (R07888, EC 1.3.3.6). Catalysed by acyl-CoA oxidase: acx (NCTC10288_00399).
* OPC6-CoA <=> trans-2-Enoyl-OPC6-CoA. OPC6-CoA + FAD <=> trans-2-Enoyl-OPC6-CoA + FADH2 (R07892, EC 1.3.3.6). Catalysed by acyl-CoA oxidase: acx.
* OPC4-CoA <=> trans-2-Enoyl-OPC4-CoA. OPC4-CoA + FAD <=> trans-2-Enoyl-OPC4-CoA + FADH2 (R07896, EC 1.3.3.6). Catalysed by acyl-CoA oxidase: acx.
* Geranylgeranyl diphosphate <=> Prephytoene diphosphate. 2 Geranylgeranyl diphosphate <=> Diphosphate + Prephytoene diphosphate (R02065, EC 2.5.1.32). Catalysed by 15-cis-phytoene synthase: crtB (NCTC10288_00438).
* Prephytoene diphosphate <=> 15-cis-Phytoene. Prephytoene diphosphate <=> Diphosphate + 15-cis-Phytoene (R04218, EC 2.5.1.32). Catalysed by 15-cis-phytoene synthase: crtB.
* Acetyl-CoA <=> Acetoacetyl-CoA. 2 Acetyl-CoA <=> CoA + Acetoacetyl-CoA (R00238, EC 2.3.1.9). Catalysed by acetyl-CoA C-acetyltransferase: fadA2 (NCTC10288_00400), bktB (NCTC10288_01963).
* Hydrogen peroxide <=> Oxygen. 2 Hydrogen peroxide <=> Oxygen + 2 H2O (R00009, EC 1.11.1.6). Catalysed by catalase: katA (NCTC10288_02353).
* Glycine <=> L-Serine. 5,10-Methylenetetrahydrofolate + Glycine + H2O <=> Tetrahydrofolate + L-Serine (R00945, EC 2.1.2.1). Catalysed by glycine hydroxymethyltransferase: glyA (NCTC10288_01617).
* Glycine <=> Ammonia. Glycine + Tetrahydrofolate + NAD+ <=> 5,10-Methylenetetrahydrofolate + Ammonia + CO2 + NADH + H+ (R01221, EC 1.4.1.27). Catalysed by glycine cleavage system P protein (glycine dehydrogenase): gcvP (NCTC10288_00768); dihydrolipoyl dehydrogenase: lpd (NCTC10288_02272); glycine cleavage system T protein (aminomethyltransferase): gcvT_2 (NCTC10288_00767); glycine cleavage system H protein: gcvH (NCTC10288_00766).
* 2-Methoxy-6-all-trans-polyprenyl-1,4-benzoquinol <=> 5-Methoxy-2-methyl-3-(all-trans-polyprenyl)benzene-1,4-diol. S-Adenosyl-L-methionine + 2-Methoxy-6-all-trans-polyprenyl-1,4-benzoquinol <=> S-Adenosyl-L-homocysteine + 5-Methoxy-2-methyl-3-(all-trans-polyprenyl)benzene-1,4-diol (R09737, EC 2.1.1.201). Catalysed by demethylmenaquinone methyltransferase / 2-methoxy-6-polyprenyl-1,4-benzoquinol methylase: ubiE.
* D-Fructose 6-phosphate <=> D-Mannose 6-phosphate. D-Mannose 6-phosphate <=> D-Fructose 6-phosphate (R00772, EC 5.3.1.8). Catalysed by mannose-6-phosphate isomerase: manA (NCTC10288_01864).
* D-Mannose 6-phosphate <=> D-Mannose 1-phosphate (R01818, EC 5.4.2.8). Catalysed by phosphomannomutase: pmmB (NCTC10288_00557), manB (NCTC10288_01872).
* D-Mannose 1-phosphate <=> GDP-mannose. GTP + D-Mannose 1-phosphate <=> Diphosphate + GDP-mannose (R00885, EC 2.7.7.13). Catalysed by mannose-1-phosphate guanylyltransferase: glgC_2 (NCTC10288_01876).
* Uroporphyrinogen III <=> Precorrin 2. 2 S-Adenosyl-L-methionine + Uroporphyrinogen III <=> 2 S-Adenosyl-L-homocysteine + Precorrin 2 (R03194, EC 2.1.1.107). Catalysed by uroporphyrin-III C-methyltransferase: cobA (NCTC10288_01866); uroporphyrinogen III methyltransferase / synthase: hemD.
* Anthraniloyl-CoA <=> 2-Methylquinolin-4-ol. Anthraniloyl-CoA + 2 Malonyl-CoA <=> 2-Methylquinolin-4-ol + 3 CO2 + 3 CoA (R12049, EC 2.3.1.-). Catalysed by acyl carrier protein: acpP (NCTC10288_00730).
* Indoleglycerol phosphate <=> Indole. Indoleglycerol phosphate <=> Indole + D-Glyceraldehyde 3-phosphate (R02340, EC 4.2.1.20). Catalysed by tryptophan synthase alpha chain: trpA; tryptophan synthase beta chain: trpB.
* L-Methionine <=> S-Adenosyl-L-methionine. Orthophosphate + Diphosphate + S-Adenosyl-L-methionine <=> ATP + L-Methionine + H2O (R00177, EC 2.5.1.6). Catalysed by S-adenosylmethionine synthetase: metK2 (NCTC10288_01340).
* Fe-coproporphyrin III <=> Heme. Fe-coproporphyrin III + 2 Hydrogen peroxide <=> Heme + 2 CO2 + 4 H2O (R11522, EC 1.3.98.5). Catalysed by hydrogen peroxide-dependent heme synthase: NCTC10288_01060.
* L-Arogenate <=> L-Phenylalanine. L-Arogenate <=> L-Phenylalanine + H2O + CO2 (R00691, EC 4.2.1.51). Catalysed by prephenate dehydratase: pheA.
* trans,trans-Farnesyl diphosphate <=> di-trans,poly-cis-Undecaprenyl diphosphate. trans,trans-Farnesyl diphosphate + 8 Isopentenyl diphosphate <=> di-trans,poly-cis-Undecaprenyl diphosphate + 8 Diphosphate (R06447, EC 2.5.1.31). Catalysed by undecaprenyl diphosphate synthase: uppS2 (NCTC10288_00638).
